# Cardiolipin Biosynthesis CL(12:0/13:0/14:0/a-15:0) (SMP0189497)

Organism: Homo sapiens
Category: Metabolite Pathway / Metabolic

## Summary
Cardiolipin (CL) is an important component of the inner mitochondrial membrane where it constitutes about 20% of the total lipid composition. It is essential for the optimal function of numerous enzymes that are involved in mitochondrial energy metabolism (Wikipedia). Cardiolipin biosynthesis occurs mainly in the mitochondria, but there also exists an alternative synthesis route for CDP-diacylglycerol that takes place in the endoplasmic reticulum. This second route may supplement this pathway. All membrane-localized enzymes are coloured dark green in the image. First, dihydroxyacetone phosphate (or glycerone phosphate) from glycolysis is used by the cytosolic enzyme glycerol-3-phosphate dehydrogenase [NAD(+)] to synthesize sn-glycerol 3-phosphate. Second, the mitochondrial outer membrane enzyme glycerol-3-phosphate acyltransferase esterifies an acyl-group to the sn-1 position of sn-glycerol 3-phosphate to form 1-acyl-sn-glycerol 3-phosphate (lysophosphatidic acid or LPA). Third, the enzyme 1-acyl-sn-glycerol-3-phosphate acyltransferase converts LPA into phosphatidic acid (PA or 1,2-diacyl-sn-glycerol 3-phosphate) by esterifying an acyl-group to the sn-2 position of the glycerol backbone. PA is then transferred to the inner mitochondrial membrane to continue cardiolipin synthesis. Fourth, magnesium-dependent phosphatidate cytidylyltransferase catalyzes the conversion of PA into CDP-diacylglycerol. Fifth, CDP-diacylglycerol--glycerol-3-phosphate 3-phosphatidyltransferase synthesizes phosphatidylglycerophosphate (PGP). Sixth, phosphatidylglycerophosphatase and protein-tyrosine phosphatase dephosphorylates PGP to form phosphatidylglycerol (PG). Last, cardiolipin synthase catalyzes the synthesis of cardiolipin by transferring a phosphatidyl group from a second CDP-diacylglycerol to PG. It requires a divalent metal cation cofactor.

## Reactions among these elements
1. Dihydroxyacetone phosphate + NADH => Glycerol 3-phosphate + NAD; catalyst: Glycerol-3-phosphate dehydrogenase [NAD(+)], cytoplasmic (GPD1)
2. Lauroyl-CoA + Glycerol 3-phosphate => Coenzyme A + LysoPA(12:0/0:0); catalyst: Glycerol-3-phosphate acyltransferase (GPAM), glycerol-3-phosphate acyltransferase

## Proteins
Glycerol-3-phosphate dehydrogenase [NAD(+)], cytoplasmic (GPD1, P21695); 1-Acyl-sn-glycerol-3-phosphate acyltransferase epsilon (AGPAT5, Q9NUQ2); Phosphatidate cytidylyltransferase 2 (CDS2, O95674); CDP-diacylglycerol--glycerol-3-phosphate 3-phosphatidyltransferase, mitochondrial (PGS1, Q32NB8); Phosphatidylglycerophosphatase and protein-tyrosine phosphatase 1 (PTPMT1, Q8WUK0); Cardiolipin synthase (CRLS1, Q9UJA2); Glycerol-3-phosphate acyltransferase

## Genes in the diagram
GPAM

## Metabolites
Coenzyme A; Cytidine monophosphate; Cytidine triphosphate; Dihydroxyacetone phosphate; Glycerol 3-phosphate; Hydrogen Ion; Lauroyl-CoA; LysoPA(12:0/0:0); NAD; NADH; PG(16:0/16:0); Phosphate; Pyrophosphate; Tridecanoyl-CoA; Water

## References
PMID 16678169, PMID 21173190, PMID 22409430, PMID 16460752, PMID 24549054, PMID 7772607, PMID 14702039, PMID 17974005